One subsystem of 1689.18 (emmamglass/Bacterial_Pathogens_GENRE_Database), a genome-scale metabolic model of Bifidobacterium dentium: 11 reactions and 18 genes.
The model file names no subsystems; reactions are grouped by the subsystem or pathway that their identifiers have in BiGG, VMH, KEGG or MetaCyc, so a group may be only a fragment of its pathway.
Gene identifiers with a prefix, such as sale:EPH95_01990, appear to be sequence matches in KEGG and can belong to other species.

reaction | equation | compartment | EC | gene rule | PMID
Acetyl-L,L-diaminopimelate aminotransferase | N-acetyl-LL-2,6-diaminopimelate + 2-Oxoglutarate <-> L-2-Acetamido-6-oxopimelate + L-Glutamate | cytosol | 2.6.1.- | sale:EPH95_01990 | -
N-Succinyl-L-2,6-Diaminoheptanedioate:2-Oxoglutarate Amino-Transferase | N-Succinyl-L-2,6-diaminopimelate + 2-Oxoglutarate <-> N-Succinyl-L-2-amino-6-oxopimelate + L-Glutamate | cytosol | 2.6.1.17 | bde:BDP_1065 or bde:BDP_1293 or rha:RHA1_ro10420 | -
2-Aminoadipic Aminotransferase | L-2-Aminoadipate + 2-Oxoglutarate <-> 2-Oxoadipate + L-Glutamate | cytosol | 2.6.1.39 | kbs:EPA93_25850 or sti:Sthe_2225 or clb:Clo1100_2190 | -
Succinyl-Coa:2,3,4,5-Tetrahydropyridine-2,6-Dicarboxylate N-Succinyltransferase | Succinyl-CoA + tetrahydrodipicolinate + H2O <-> N-Succinyl-L-2-amino-6-oxopimelate + CoA | cytosol | 2.3.1.117 | bde:BDP_0637 | -
N-Succinyl-LL-2,6-diaminoheptanedioate amidohydrolase | N-Succinyl-L-2,6-diaminopimelate + H2O <-> LL-2,6-Diaminopimelate + Succinate | cytosol | 3.5.1.18 | ths:TES1_0999 or bdn:BBDE_0327 | -
DAPE | LL-2,6-Diaminopimelate <-> meso-2,6-Diaminopimelate | cytosol | 5.1.1.7 | bdn:BBDE_1547 | -
Udp-N-Acetylmuramoyl-L-Alanyl-D-Glutamate:(L)-Meso-2,6-Diaminoheptanedioate Gamma-Ligase (Adp-Forming) | meso-2,6-Diaminopimelate + UDP-N-acetylmuramoyl-L-alanyl-D-glutamate + ATP -> UDP-N-acetylmuramoyl-L-alanyl-D-gamma-glutamyl-meso-2-6-diaminopimelate + ADP + Phosphate + H+ | cytosol | 6.3.2.13 | mwo:MWSIV6_1108 or blo:BL1356 or por:APT59_17240 | -
UDP-N-acetylmuramoyl-L-alanyl-D-glutamyl-meso-2,6-diaminopimeloyl-D-alanyl-D-alanine synthetase | Ala-Ala + UDP-N-acetylmuramoyl-L-alanyl-D-gamma-glutamyl-meso-2-6-diaminopimelate + ATP <-> UDP-N-acetylmuramoyl-L-alanyl-D-glutamyl-6-carboxy-L-lysyl-D-alanyl- D-alanine + ADP + Phosphate + H+ | cytosol | 6.3.2.10, 6.3.2.15 | thu:AC731_011185 or bde:BDP_1546 | -
DAP-decarboxylase | H+ + meso-2,6-Diaminopimelate -> CO2 + L-Lysine | cytosol | 4.1.1.20 | bde:BDP_1931 | -
(S)-2,3,4,5-tetrahydropyridine-2,6-dicarboxylate:NAD(P)+ oxidoreductase | NAD + tetrahydrodipicolinate <-> Dihydrodipicolinate + NADH + H+ | cytosol | 1.3.1.26 | bde:BDP_1762 | -
(S)-2,3,4,5-tetrahydropyridine-2,6-dicarboxylate:NAD(P)+ oxidoreductase | NADP + tetrahydrodipicolinate <-> NADPH + H+ + Dihydrodipicolinate | cytosol | 1.3.1.26 | bde:BDP_1762 | -

Genes: sale:EPH95_01990, bde:BDP_1065, bde:BDP_1293, rha:RHA1_ro10420, bde:BDP_0637, thu:AC731_011185, bde:BDP_1546, kbs:EPA93_25850, sti:Sthe_2225, clb:Clo1100_2190, ths:TES1_0999, bdn:BBDE_0327, mwo:MWSIV6_1108, blo:BL1356, por:APT59_17240, bdn:BBDE_1547, bde:BDP_1931, bde:BDP_1762

Subsystem: Lysine biosynthesis